Pathway: Thiamine metabolism - Enterobacter sp. DSM 30060
KEGG pathway ens00730
Organism: Enterobacter sp. DSM 30060 (Prokaryotes > Bacteria > Enterobacteria > Enterobacter)
Projected from a reference pathway through KEGG orthologs, so not all of it need apply to this organism.
Class: Metabolism > Metabolism of cofactors and vitamins

[Thiamine biosynthesis, prokaryotes, AIR (+ DXP/tyrosine) => TMP/TPP (module M00127, complete in this genome)]
1. Sulfur-carrier protein => Adenylyl-[sulfur-carrier protein]. Sulfur-carrier protein + ATP <=> Adenylyl-[sulfur-carrier protein] + Diphosphate (R07459, EC 2.7.7.73). Catalysed by sulfur carrier protein ThiS adenylyltransferase: thiF (HWQ15_09620).
2. Adenylyl-[sulfur-carrier protein] => Thiocarboxy-[sulfur-carrier protein]. [Enzyme]-S-sulfanylcysteine + Adenylyl-[sulfur-carrier protein] + Reduced acceptor <=> AMP + Thiocarboxy-[sulfur-carrier protein] + [Enzyme]-cysteine + Acceptor (R07461, EC 2.8.1.4). Catalysed by tRNA uracil 4-sulfurtransferase: thiI (HWQ15_13380).
3. New starting compound: L-Tyrosine => Iminoglycine. L-Tyrosine + S-Adenosyl-L-methionine + Reduced acceptor <=> Iminoglycine + 4-Cresol + 5'-Deoxyadenosine + L-Methionine + Acceptor (R10246, EC 4.1.99.19). Catalysed by 2-iminoacetate synthase: thiH (HWQ15_09605).
4. 1-Deoxy-D-xylulose 5-phosphate + Iminoglycine + Thiocarboxy-[sulfur-carrier protein] => 2-[(2R,5Z)-2-Carboxy-4-methylthiazol-5(2H)-ylidene]ethyl phosphate. 1-Deoxy-D-xylulose 5-phosphate + Iminoglycine + Thiocarboxy-[sulfur-carrier protein] <=> 2-[(2R,5Z)-2-Carboxy-4-methylthiazol-5(2H)-ylidene]ethyl phosphate + Sulfur-carrier protein + 2 H2O (R10247, EC 2.8.1.10). Catalysed by thiazole synthase: thiG (HWQ15_09610).
5. 2-[(2R,5Z)-2-Carboxy-4-methylthiazol-5(2H)-ylidene]ethyl phosphate => 2-(2-Carboxy-4-methylthiazol-5-yl)ethyl phosphate. Reaction R09977. No gene is listed for this step.
6. New starting compound: Aminoimidazole ribotide => 4-Amino-2-methyl-5-(phosphooxymethyl)pyrimidine. Aminoimidazole ribotide + S-Adenosyl-L-methionine <=> 4-Amino-2-methyl-5-(phosphooxymethyl)pyrimidine + 5'-Deoxyadenosine + L-Methionine + Formate + CO (R03472, EC 4.1.99.17). Catalysed by phosphomethylpyrimidine synthase: thiC (HWQ15_09630).
7. 4-Amino-2-methyl-5-(phosphooxymethyl)pyrimidine => 4-Amino-5-hydroxymethyl-2-methylpyrimidine diphosphate. ATP + 4-Amino-2-methyl-5-(phosphooxymethyl)pyrimidine <=> ADP + 4-Amino-5-hydroxymethyl-2-methylpyrimidine diphosphate (R04509, EC 2.7.4.7). Catalysed by hydroxymethylpyrimidine/phosphomethylpyrimidine kinase: thiD (HWQ15_00235).
8. 4-Amino-5-hydroxymethyl-2-methylpyrimidine diphosphate + 2-(2-Carboxy-4-methylthiazol-5-yl)ethyl phosphate => Thiamin monophosphate. 4-Amino-5-hydroxymethyl-2-methylpyrimidine diphosphate + 2-(2-Carboxy-4-methylthiazol-5-yl)ethyl phosphate <=> Thiamin monophosphate + Diphosphate + CO2 (R10712, EC 2.5.1.3). Catalysed by thiamine-phosphate pyrophosphorylase: thiE (HWQ15_09625).
9. Thiamin monophosphate => Thiamin diphosphate. ATP + Thiamin monophosphate <=> ADP + Thiamin diphosphate (R00617, EC 2.7.4.16). Catalysed by thiamine-monophosphate kinase: thiL (HWQ15_13355).

[Thiamine salvage pathway, HMP/HET => TMP (module M00899, complete in this genome)]
1. 5-(2-Hydroxyethyl)-4-methylthiazole => 4-Methyl-5-(2-phosphooxyethyl)thiazole. ATP + 5-(2-Hydroxyethyl)-4-methylthiazole <=> ADP + 4-Methyl-5-(2-phosphooxyethyl)thiazole (R04448, EC 2.7.1.50). Catalysed by hydroxyethylthiazole kinase: thiM (HWQ15_00240).
2. New starting compound: 4-Amino-5-hydroxymethyl-2-methylpyrimidine => 4-Amino-2-methyl-5-(phosphooxymethyl)pyrimidine. ATP + 4-Amino-5-hydroxymethyl-2-methylpyrimidine <=> ADP + 4-Amino-2-methyl-5-(phosphooxymethyl)pyrimidine (R03471, EC 2.7.1.49). Catalysed by hydroxymethylpyrimidine/phosphomethylpyrimidine kinase: thiD.
3. 4-Amino-2-methyl-5-(phosphooxymethyl)pyrimidine => 4-Amino-5-hydroxymethyl-2-methylpyrimidine diphosphate. Reaction R04509 (thiD), as in step 7 of module M00127.
4. 4-Amino-5-hydroxymethyl-2-methylpyrimidine diphosphate + 4-Methyl-5-(2-phosphooxyethyl)thiazole => Thiamin monophosphate. 4-Amino-5-hydroxymethyl-2-methylpyrimidine diphosphate + 4-Methyl-5-(2-phosphooxyethyl)thiazole <=> Diphosphate + Thiamin monophosphate (R03223, EC 2.5.1.3). Catalysed by thiamine-phosphate pyrophosphorylase: thiE.

[Further reactions]
  Thiamin monophosphate => Thiamine. Thiamin monophosphate + H2O <=> Thiamine + Orthophosphate (R02135, EC 3.1.3.100). Catalysed by ribosome biogenesis GTPase / thiamine phosphate phosphatase: rsgA (HWQ15_10505).
  Thiamin diphosphate => Thiamin monophosphate. Thiamin diphosphate + H2O <=> Thiamin monophosphate + Orthophosphate (R00615, EC 3.6.1.-). Catalysed by ribosome biogenesis GTPase / thiamine phosphate phosphatase: rsgA.
  Thiamin diphosphate => Thiamin triphosphate. Thiamin diphosphate + ADP <=> Thiamin triphosphate + AMP (R11319, EC 2.7.4.3). Catalysed by adenylate kinase: adk (HWQ15_13730).
  Thiamine => Thiamin monophosphate. ATP + Thiamine <=> ADP + Thiamin monophosphate (R02134, EC 2.7.1.89). Catalysed by thiamine kinase: thiK (HWQ15_16785).
  D-Glyceraldehyde 3-phosphate + Pyruvate => 1-Deoxy-D-xylulose 5-phosphate. Pyruvate + D-Glyceraldehyde 3-phosphate <=> 1-Deoxy-D-xylulose 5-phosphate + CO2 (R05636, EC 2.2.1.7). Catalysed by 1-deoxy-D-xylulose-5-phosphate synthase: dxs (HWQ15_13365).
  [Enzyme]-cysteine + L-Cysteine => [Enzyme]-S-sulfanylcysteine. [Enzyme]-cysteine + L-Cysteine <=> [Enzyme]-S-sulfanylcysteine + L-Alanine (R07460, EC 2.8.1.7). Catalysed by cysteine desulfurase: iscS (HWQ15_02130).

[Modules complete in this genome]
  Thiamine biosynthesis, prokaryotes, AIR (+ DXP/tyrosine) => TMP/TPP (M00127)
  Thiamine salvage pathway, HMP/HET => TMP (M00899)
